Fatty acid biosynthesis in Ligilactobacillus aviarius
Subsystem of Lactobacillus aviarius strain UMNLAv11 (Tjmoutinho/Lactobacillus), a genome-scale metabolic model of Ligilactobacillus aviarius. It holds 18 reactions and 5 genes.
The model file names no subsystems; reactions are grouped by the subsystem or pathway that their identifiers have in BiGG, VMH, KEGG or MetaCyc, so a group may be only a fragment of its pathway.

1. Dodecanoyl-[acyl-carrier protein]:malonyl-CoA C-acyltransferase(decarboxylating, oxoacyl- and enoyl-reducing) (rxn05324_c), EC 1.3.1.9, 2.3.1.86
   NADH + 2 H+ + (2E)-Dodecenoyl-[acp] -> NAD + Dodecanoyl-ACP  (cytosol)
   Genes: 1606__SBML_DOT;SBML_DOT__peg_._246

2. dodecanoyl-[acyl-carrier-protein]:malonyl-[acyl-carrier-protein] C-acyltransferase (decarboxylating) (rxn05345_c), EC 2.3.1.179, 2.3.1.180, 2.3.1.41
   Dodecanoyl-ACP + Malonyl-acyl-carrierprotein- -> CO2 + 3-oxotetradecanoyl-acp + ACP  (cytosol)
   Genes: (1606__SBML_DOT;SBML_DOT__peg_._256 or 1606__SBML_DOT;SBML_DOT__peg_._451) and 1606__SBML_DOT;SBML_DOT__peg_._252

3. [Acyl-carrier-protein] acetyltransferase (rxn05458_c)
   CoA + H+ + hexadecanoyl-acp <-> Palmitoyl-CoA + ACP  (cytosol)
   Genes: 1606__SBML_DOT;SBML_DOT__peg_._254

4. Malonyl-CoA:[acyl-carrier-protein] S-malonyltransferase (rxn05465_c), EC 2.3.1.39, 2.3.1.85, 2.3.1.86
   H+ + Malonyl-CoA + ACP <-> CoA + Malonyl-acyl-carrierprotein-  (cytosol)
   Genes: 1606__SBML_DOT;SBML_DOT__peg_._254

5. butyryl-[acyl-carrier protein]:malonyl-[acyl-carrier-protein] C-acyltransferase (decarboxylating) (rxn05346_c), EC 2.3.1.179, 2.3.1.180, 2.3.1.41
   Butyryl-ACP + Malonyl-acyl-carrierprotein- -> CO2 + 3-Oxohexanoyl-[acp] + ACP  (cytosol)
   Genes: (1606__SBML_DOT;SBML_DOT__peg_._256 or 1606__SBML_DOT;SBML_DOT__peg_._451) and 1606__SBML_DOT;SBML_DOT__peg_._252

6. acetyl-CoA:[acyl-carrier-protein] S-acetyltransferase (rxn05349_c), EC 2.3.1.179, 2.3.1.180, 2.3.1.38
   Acetyl-CoA + ACP <-> CoA + Acetyl-ACP  (cytosol)
   Genes: (1606__SBML_DOT;SBML_DOT__peg_._256 or 1606__SBML_DOT;SBML_DOT__peg_._451) and 1606__SBML_DOT;SBML_DOT__peg_._252

7. Acyl-[acyl-carrier-protein]:malonyl-[acyl-carrier-protein] C-acyltransferase (decarboxylating) (rxn05347_c), EC 2.3.1.179, 2.3.1.180, 2.3.1.41
   Malonyl-acyl-carrierprotein- + Acetyl-ACP -> CO2 + Acetoacetyl-ACP + ACP  (cytosol)
   Genes: (1606__SBML_DOT;SBML_DOT__peg_._256 or 1606__SBML_DOT;SBML_DOT__peg_._451) and 1606__SBML_DOT;SBML_DOT__peg_._252

8. hexanoyl-[acyl-carrier protein]:malonyl-[acyl-carrier-protein] C-acyltransferase (decarboxylating) (rxn05350_c), EC 2.3.1.179, 2.3.1.180, 2.3.1.41
   H+ + Hexanoyl-ACP + Malonyl-acyl-carrierprotein- -> CO2 + 3-oxooctanoyl-acp + ACP  (cytosol)
   Genes: (1606__SBML_DOT;SBML_DOT__peg_._256 or 1606__SBML_DOT;SBML_DOT__peg_._451) and 1606__SBML_DOT;SBML_DOT__peg_._252

9. Decanoyl-[acyl-carrier protein]:malonyl-[acyl-carrier-protein] C-acyltransferase (decarboxylating) (rxn05348_c), EC 2.3.1.179, 2.3.1.180, 2.3.1.41
   Decanoyl-ACP + Malonyl-acyl-carrierprotein- -> CO2 + 3-oxododecanoyl-acp + ACP  (cytosol)
   Genes: (1606__SBML_DOT;SBML_DOT__peg_._256 or 1606__SBML_DOT;SBML_DOT__peg_._451) and 1606__SBML_DOT;SBML_DOT__peg_._252

10. Tetradecanoyl-[acyl-carrier protein]:malonyl-[acyl-carrier-protein] C-acyltransferase (decarboxylating) (rxn05344_c), EC 2.3.1.179, 2.3.1.180, 2.3.1.41
   Myristoyl-ACP + Malonyl-acyl-carrierprotein- -> CO2 + 3-oxohexadecanoyl-acp + ACP  (cytosol)
   Genes: (1606__SBML_DOT;SBML_DOT__peg_._256 or 1606__SBML_DOT;SBML_DOT__peg_._451) and 1606__SBML_DOT;SBML_DOT__peg_._252

11. Octanoyl-[acyl-carrier protein]:malonyl-[acyl-carrier-protein] C-acyltransferase (decarboxylating) (rxn05343_c), EC 2.3.1.179, 2.3.1.180, 2.3.1.41
   Octanoyl-ACP + Malonyl-acyl-carrierprotein- -> CO2 + 3-oxodecanoyl-acp + ACP  (cytosol)
   Genes: (1606__SBML_DOT;SBML_DOT__peg_._256 or 1606__SBML_DOT;SBML_DOT__peg_._451) and 1606__SBML_DOT;SBML_DOT__peg_._252

12. Decanoyl-[acyl-carrier protein]:malonyl-CoA C-acyltransferase(decarboxylating, oxoacyl- and enoyl-reducing) (rxn05327_c), EC 1.3.1.9, 2.3.1.86
   NADH + 2 H+ + (2E)-Decenoyl-[acp] -> NAD + Decanoyl-ACP  (cytosol)
   Genes: 1606__SBML_DOT;SBML_DOT__peg_._246

13. Butyryl-[acyl-carrier protein]:malonyl-CoA C-acyltransferase(decarboxylating, oxoacyl- and enoyl-reducing) (rxn05322_c), EC 1.3.1.9, 2.3.1.86
   NADH + 2 H+ + But-2-enoyl-[acyl-carrier protein] -> NAD + Butyryl-ACP  (cytosol)
   Genes: 1606__SBML_DOT;SBML_DOT__peg_._246

14. rxn07579 (rxn07579_c), EC 1.3.1.-, 1.3.1.9
   NADH + H+ + (2E)-Octadecenoyl-[acp] <-> NAD + Stearoyl-[acyl-carrier protein]  (cytosol)
   Genes: 1606__SBML_DOT;SBML_DOT__peg_._246

15. Octanoyl-[acyl-carrier protein]:malonyl-CoA C-acyltransferase(decarboxylating, oxoacyl- and enoyl-reducing) (rxn05325_c), EC 1.3.1.9, 2.3.1.86
   NADH + H+ + (2E)-Octenoyl-[acp] -> NAD + Octanoyl-ACP  (cytosol)
   Genes: 1606__SBML_DOT;SBML_DOT__peg_._246

16. Hexadecanoyl-[acyl-carrier protein]:malonyl-CoA C-acyltransferase(decarboxylating, oxoacyl- and enoyl-reducing) (rxn05328_c), EC 1.3.1.9, 2.3.1.86
   NADH + H+ + (2E)-Hexadecenoyl-[acp] -> NAD + hexadecanoyl-acp  (cytosol)
   Genes: 1606__SBML_DOT;SBML_DOT__peg_._246

17. Tetradecanoyl-[acyl-carrier protein]:malonyl-CoA C-acyltransferase(decarboxylating, oxoacyl- and enoyl-reducing) (rxn05323_c), EC 1.3.1.9, 2.3.1.86
   NADH + 2 H+ + (2E)-Tetradecenoyl-[acp] -> NAD + Myristoyl-ACP  (cytosol)
   Genes: 1606__SBML_DOT;SBML_DOT__peg_._246

18. Hexanoyl-[acyl-carrier protein]:malonyl-CoA C-acyltransferase(decarboxylating, oxoacyl- and enoyl-reducing) (rxn05326_c), EC 1.3.1.9, 2.3.1.86
   NADH + H+ + (2E)-Hexenoyl-[acp] -> NAD + Hexanoyl-ACP  (cytosol)
   Genes: 1606__SBML_DOT;SBML_DOT__peg_._246

Genes: 1606__SBML_DOT;SBML_DOT__peg_._256, 1606__SBML_DOT;SBML_DOT__peg_._451, 1606__SBML_DOT;SBML_DOT__peg_._252, 1606__SBML_DOT;SBML_DOT__peg_._246, 1606__SBML_DOT;SBML_DOT__peg_._254